A KEGG organism pathway
Organism: Pseudobacter ginsenosidimutans (Prokaryotes > Bacteria > Bacteroidota > Pseudobacter) (part 1 of 3)
Genes are placed on KEGG's reference pathway by orthology. The organism may not use every step.

Reaction sequence 1
Step 1: Pyruvate <=> (S)-2-Acetolactate. (S)-2-Acetolactate + CO2 <=> 2 Pyruvate (R00226, EC 2.2.1.6). Catalysed by acetolactate synthase I/II/III large subunit: ilvB (FSB84_12850); acetolactate synthase I/III small subunit: ilvN (FSB84_12855).
Step 2: (S)-2-Acetolactate <=> 3-Hydroxy-3-methyl-2-oxobutanoic acid (R05071, EC 1.1.1.86). Catalysed by ketol-acid reductoisomerase: ilvC (FSB84_12860).
Step 3: 3-Hydroxy-3-methyl-2-oxobutanoic acid <=> (R)-2,3-Dihydroxy-3-methylbutanoate. (R)-2,3-Dihydroxy-3-methylbutanoate + NADP+ <=> 3-Hydroxy-3-methyl-2-oxobutanoic acid + NADPH + H+ (R04440, EC 1.1.1.86). Catalysed by ketol-acid reductoisomerase: ilvC.
  Alternative to steps 2-3: (S)-2-Acetolactate => (R)-2,3-Dihydroxy-3-methylbutanoate. (R)-2,3-Dihydroxy-3-methylbutanoate + NADP+ <=> (S)-2-Acetolactate + NADPH + H+ (R04439, EC 1.1.1.86). Catalysed by ketol-acid reductoisomerase: ilvC.
Step 4: (R)-2,3-Dihydroxy-3-methylbutanoate <=> 3-Methyl-2-oxobutanoic acid. (R)-2,3-Dihydroxy-3-methylbutanoate <=> 3-Methyl-2-oxobutanoic acid + H2O (R04441, EC 4.2.1.9). Catalysed by dihydroxy-acid dehydratase: ilvD (FSB84_12845).
Step 5: 3-Methyl-2-oxobutanoic acid <=> L-Valine. L-Valine + 2-Oxoglutarate <=> 3-Methyl-2-oxobutanoic acid + L-Glutamate (R01214, EC 2.6.1.42). Catalysed by branched-chain amino acid aminotransferase: FSB84_12840, FSB84_29650.
Step 6: New starting compound: 2-Oxobutanoate <=> (S)-2-Aceto-2-hydroxybutanoate. Pyruvate + 2-Oxobutanoate <=> (S)-2-Aceto-2-hydroxybutanoate + CO2 (R08648, EC 2.2.1.6). Catalysed by acetolactate synthase I/II/III large subunit: ilvB; acetolactate synthase I/III small subunit: ilvN.
Step 7: (S)-2-Aceto-2-hydroxybutanoate <=> (R)-3-Hydroxy-3-methyl-2-oxopentanoate (R05069, EC 1.1.1.86). Catalysed by ketol-acid reductoisomerase: ilvC.
Step 8: (R)-3-Hydroxy-3-methyl-2-oxopentanoate <=> (R)-2,3-Dihydroxy-3-methylpentanoate. (R)-2,3-Dihydroxy-3-methylpentanoate + NADP+ <=> (R)-3-Hydroxy-3-methyl-2-oxopentanoate + NADPH + H+ (R05068, EC 1.1.1.86). Catalysed by ketol-acid reductoisomerase: ilvC.
Step 9: (R)-2,3-Dihydroxy-3-methylpentanoate <=> (S)-3-Methyl-2-oxopentanoic acid. (R)-2,3-Dihydroxy-3-methylpentanoate <=> (S)-3-Methyl-2-oxopentanoic acid + H2O (R05070, EC 4.2.1.9). Catalysed by dihydroxy-acid dehydratase: ilvD.
Step 10: (S)-3-Methyl-2-oxopentanoic acid <=> L-Isoleucine. L-Isoleucine + 2-Oxoglutarate <=> (S)-3-Methyl-2-oxopentanoic acid + L-Glutamate (R02199, EC 2.6.1.42). Catalysed by branched-chain amino acid aminotransferase: FSB84_12840, FSB84_29650.

Reaction sequence 2 (genes listed for only part of it)
Step 1: L-Glutamate <=> L-Glutamyl-tRNA(Glu). tRNA(Glu) + L-Glutamate + ATP <=> L-Glutamyl-tRNA(Glu) + Diphosphate + AMP (R05578, EC 6.1.1.17). Catalysed by glutamyl-tRNA synthetase: FSB84_00115, FSB84_03805.
Step 2: L-Glutamyl-tRNA(Glu) <=> (S)-4-Amino-5-oxopentanoate. L-Glutamyl-tRNA(Glu) + NADPH + H+ <=> (S)-4-Amino-5-oxopentanoate + tRNA(Glu) + NADP+ (R04109, EC 1.2.1.70). Catalysed by glutamyl-tRNA reductase: hemA (FSB84_09240).
Step 3: (S)-4-Amino-5-oxopentanoate <=> 5-Aminolevulinate. 5-Aminolevulinate <=> (S)-4-Amino-5-oxopentanoate (R02272, EC 5.4.3.8). Catalysed by glutamate-1-semialdehyde 2,1-aminomutase: hemL (FSB84_09210).
Step 4: 5-Aminolevulinate <=> Porphobilinogen. 2 5-Aminolevulinate <=> Porphobilinogen + 2 H2O (R00036, EC 4.2.1.24). Catalysed by porphobilinogen synthase: hemB (FSB84_09215).
Step 5: Porphobilinogen <=> Hydroxymethylbilane. 4 Porphobilinogen + H2O <=> Hydroxymethylbilane + 4 Ammonia (R00084, EC 2.5.1.61). Catalysed by hydroxymethylbilane synthase: hemC (FSB84_09235).
Step 6: Hydroxymethylbilane <=> Uroporphyrinogen III. Hydroxymethylbilane <=> Uroporphyrinogen III + H2O (R03165, EC 4.2.1.75). Catalysed by uroporphyrinogen-III synthase: FSB84_04200, FSB84_09230.
Step 7: Uroporphyrinogen III <=> Coproporphyrinogen III. Uroporphyrinogen III <=> Coproporphyrinogen III + 4 CO2 (R03197, EC 4.1.1.37). Catalysed by uroporphyrinogen decarboxylase: hemE (FSB84_09225).
Step 8: Coproporphyrinogen III <=> Protoporphyrinogen IX. Coproporphyrinogen III + Oxygen <=> Protoporphyrinogen IX + 2 CO2 + 2 H2O (R03220, EC 1.3.3.3). Catalysed by coproporphyrinogen III oxidase: hemF (FSB84_09220).
Step 9: Protoporphyrinogen IX => Protoporphyrin. Reaction R03222 or R09489 or R12605. No gene is listed for this step.
Step 10: Protoporphyrin <=> Heme. Protoporphyrin + Fe2+ <=> Heme + 2 H+ (R00310, EC 4.98.1.1). Catalysed by protoporphyrin/coproporphyrin ferrochelatase: FSB84_09245.

Reaction sequence 3
Step 1: D-Glyceraldehyde 3-phosphate + Pyruvate <=> 1-Deoxy-D-xylulose 5-phosphate. Pyruvate + D-Glyceraldehyde 3-phosphate <=> 1-Deoxy-D-xylulose 5-phosphate + CO2 (R05636, EC 2.2.1.7). Catalysed by 1-deoxy-D-xylulose-5-phosphate synthase: FSB84_09345.
Step 2: 1-Deoxy-D-xylulose 5-phosphate <=> 2-C-Methyl-D-erythritol 4-phosphate. 2-C-Methyl-D-erythritol 4-phosphate + NADP+ <=> 1-Deoxy-D-xylulose 5-phosphate + NADPH + H+ (R05688, EC 1.1.1.267). Catalysed by 1-deoxy-D-xylulose-5-phosphate reductoisomerase: FSB84_18725.
Step 3: 2-C-Methyl-D-erythritol 4-phosphate <=> 4-(Cytidine 5'-diphospho)-2-C-methyl-D-erythritol. 2-C-Methyl-D-erythritol 4-phosphate + CTP <=> 4-(Cytidine 5'-diphospho)-2-C-methyl-D-erythritol + Diphosphate (R05633, EC 2.7.7.60). Catalysed by 2-C-methyl-D-erythritol 4-phosphate cytidylyltransferase: FSB84_29955.
Step 4: 4-(Cytidine 5'-diphospho)-2-C-methyl-D-erythritol <=> 2-Phospho-4-(cytidine 5'-diphospho)-2-C-methyl-D-erythritol. 4-(Cytidine 5'-diphospho)-2-C-methyl-D-erythritol + ATP <=> 2-Phospho-4-(cytidine 5'-diphospho)-2-C-methyl-D-erythritol + ADP (R05634, EC 2.7.1.148). Catalysed by 4-diphosphocytidyl-2-C-methyl-D-erythritol kinase: FSB84_16945.
Step 5: 2-Phospho-4-(cytidine 5'-diphospho)-2-C-methyl-D-erythritol <=> 2-C-Methyl-D-erythritol 2,4-cyclodiphosphate. 2-Phospho-4-(cytidine 5'-diphospho)-2-C-methyl-D-erythritol <=> 2-C-Methyl-D-erythritol 2,4-cyclodiphosphate + CMP (R05637, EC 4.6.1.12). Catalysed by 2-C-methyl-D-erythritol 2,4-cyclodiphosphate synthase: FSB84_03555.
Step 6: 2-C-Methyl-D-erythritol 2,4-cyclodiphosphate <=> 1-Hydroxy-2-methyl-2-butenyl 4-diphosphate. 2-C-Methyl-D-erythritol 2,4-cyclodiphosphate + 2 Reduced ferredoxin <=> 1-Hydroxy-2-methyl-2-butenyl 4-diphosphate + H2O + 2 Oxidized ferredoxin (R08689, EC 1.17.7.1). Catalysed by (E)-4-hydroxy-3-methylbut-2-enyl-diphosphate synthase: ispG (FSB84_04995). Alternatively: 1-Hydroxy-2-methyl-2-butenyl 4-diphosphate + H2O + Oxidized flavodoxin <=> 2-C-Methyl-D-erythritol 2,4-cyclodiphosphate + Reduced flavodoxin (R10859, EC 1.17.7.3). Catalysed by (E)-4-hydroxy-3-methylbut-2-enyl-diphosphate synthase: ispG.
Step 7: 1-Hydroxy-2-methyl-2-butenyl 4-diphosphate <=> Isopentenyl diphosphate. 1-Hydroxy-2-methyl-2-butenyl 4-diphosphate + 2 Reduced ferredoxin + 2 H+ <=> Isopentenyl diphosphate + 2 Oxidized ferredoxin + H2O (R05884, EC 1.17.7.4). Catalysed by 4-hydroxy-3-methylbut-2-en-1-yl diphosphate reductase: FSB84_13425.
Step 8: Isopentenyl diphosphate <=> Dimethylallyl diphosphate (R01123, EC 5.3.3.2). Catalysed by isopentenyl-diphosphate Delta-isomerase: FSB84_04685.

Reaction sequence 4
Step 1: L-Aspartate <=> 4-Phospho-L-aspartate. ATP + L-Aspartate <=> ADP + 4-Phospho-L-aspartate (R00480, EC 2.7.2.4). Catalysed by aspartate kinase: FSB84_25910; bifunctional aspartokinase / homoserine dehydrogenase 1: thrA (FSB84_01555).
Step 2: 4-Phospho-L-aspartate <=> L-Aspartate 4-semialdehyde. L-Aspartate 4-semialdehyde + Orthophosphate + NADP+ <=> 4-Phospho-L-aspartate + NADPH + H+ (R02291, EC 1.2.1.11). Catalysed by aspartate-semialdehyde dehydrogenase: FSB84_08050.
Step 3: L-Aspartate 4-semialdehyde <=> (2S,4S)-4-Hydroxy-2,3,4,5-tetrahydrodipicolinate. L-Aspartate 4-semialdehyde + Pyruvate <=> (2S,4S)-4-Hydroxy-2,3,4,5-tetrahydrodipicolinate + H2O (R10147, EC 4.3.3.7). Catalysed by 4-hydroxy-tetrahydrodipicolinate synthase: FSB84_00260.
Step 4: (2S,4S)-4-Hydroxy-2,3,4,5-tetrahydrodipicolinate <=> 2,3,4,5-Tetrahydrodipicolinate. 2,3,4,5-Tetrahydrodipicolinate + NAD+ + H2O <=> (2S,4S)-4-Hydroxy-2,3,4,5-tetrahydrodipicolinate + NADH + H+ (R04198, EC 1.17.1.8). Catalysed by 4-hydroxy-tetrahydrodipicolinate reductase: dapB (FSB84_14075), dapB (FSB84_20375). Alternatively: 2,3,4,5-Tetrahydrodipicolinate + NADP+ + H2O <=> (2S,4S)-4-Hydroxy-2,3,4,5-tetrahydrodipicolinate + NADPH + H+ (R04199, EC 1.17.1.8). Catalysed by 4-hydroxy-tetrahydrodipicolinate reductase: dapB.
Step 5: 2,3,4,5-Tetrahydrodipicolinate <=> LL-2,6-Diaminoheptanedioate. LL-2,6-Diaminoheptanedioate + 2-Oxoglutarate <=> 2,3,4,5-Tetrahydrodipicolinate + L-Glutamate + H2O (R07613, EC 2.6.1.83). Catalysed by LL-diaminopimelate aminotransferase: FSB84_28800.
Step 6: LL-2,6-Diaminoheptanedioate <=> meso-2,6-Diaminoheptanedioate (R02735, EC 5.1.1.7). Catalysed by diaminopimelate epimerase: FSB84_15720.
Step 7: meso-2,6-Diaminoheptanedioate <=> L-Lysine. meso-2,6-Diaminoheptanedioate <=> L-Lysine + CO2 (R00451, EC 4.1.1.20). Catalysed by diaminopimelate decarboxylase: lysA (FSB84_02205).

Reaction sequence 5
Step 1: Chorismate <=> Anthranilate. Chorismate + Ammonia <=> Anthranilate + Pyruvate + H2O (R00985, EC 4.1.3.27). Catalysed by anthranilate synthase component I: FSB84_28095; anthranilate synthase component II: FSB84_28090. Alternatively: Chorismate + L-Glutamine <=> Anthranilate + Pyruvate + L-Glutamate (R00986, EC 4.1.3.27). Catalysed by anthranilate synthase component I: FSB84_28095; anthranilate synthase component II: FSB84_28090.
Step 2: Anthranilate <=> N-(5-Phospho-D-ribosyl)anthranilate. N-(5-Phospho-D-ribosyl)anthranilate + Diphosphate <=> Anthranilate + 5-Phospho-alpha-D-ribose 1-diphosphate (R01073, EC 2.4.2.18). Catalysed by anthranilate phosphoribosyltransferase: trpD (FSB84_28085).
Step 3: N-(5-Phospho-D-ribosyl)anthranilate <=> 1-(2-Carboxyphenylamino)-1-deoxy-D-ribulose 5-phosphate (R03509, EC 5.3.1.24). Catalysed by phosphoribosylanthranilate isomerase: FSB84_28075.
Step 4: 1-(2-Carboxyphenylamino)-1-deoxy-D-ribulose 5-phosphate <=> Indoleglycerol phosphate. 1-(2-Carboxyphenylamino)-1-deoxy-D-ribulose 5-phosphate <=> Indoleglycerol phosphate + CO2 + H2O (R03508, EC 4.1.1.48). Catalysed by indole-3-glycerol phosphate synthase: trpC (FSB84_28080).
Step 5: Indoleglycerol phosphate <=> L-Tryptophan. L-Serine + Indoleglycerol phosphate <=> L-Tryptophan + D-Glyceraldehyde 3-phosphate + H2O (R02722, EC 4.2.1.20). Catalysed by tryptophan synthase alpha chain: FSB84_28065; tryptophan synthase beta chain: trpB (FSB84_28070).

Reaction sequence 6
Step 1: Acetyl-CoA + Oxaloacetate <=> Citrate. Citrate + CoA <=> Acetyl-CoA + H2O + Oxaloacetate (R00351, EC 2.3.3.1). Catalysed by citrate synthase: FSB84_11480.
Step 2: Citrate <=> cis-Aconitate. Citrate <=> cis-Aconitate + H2O (R01325, EC 4.2.1.3). Catalysed by aconitate hydratase: FSB84_13620.
Step 3: cis-Aconitate <=> Isocitrate. Isocitrate <=> cis-Aconitate + H2O (R01900, EC 4.2.1.3). Catalysed by aconitate hydratase: FSB84_13620.
Step 4: Isocitrate <=> Glyoxylate. Isocitrate <=> Succinate + Glyoxylate (R00479, EC 4.1.3.1). Catalysed by isocitrate/methylisocitrate lyase: aceA (FSB84_02675).
Step 5: Acetyl-CoA + Glyoxylate <=> (S)-Malate. (S)-Malate + CoA <=> Acetyl-CoA + H2O + Glyoxylate (R00472, EC 2.3.3.9). Catalysed by malate synthase: aceB (FSB84_02680).
Step 6: (S)-Malate <=> Oxaloacetate. (S)-Malate + NAD+ <=> Oxaloacetate + NADH + H+ (R00342, EC 1.1.1.37). Catalysed by malate dehydrogenase: mdh (FSB84_13370).

Reaction sequence 7
Step 1: L-Aspartate <=> 4-Phospho-L-aspartate. Reaction R00480 (FSB84_25910, thrA), as in step 1 of reaction sequence 4.
Step 2: 4-Phospho-L-aspartate <=> L-Aspartate 4-semialdehyde. Reaction R02291 (FSB84_08050), as in step 2 of reaction sequence 4.
Step 3: L-Aspartate 4-semialdehyde <=> L-Homoserine. L-Homoserine + NAD+ <=> L-Aspartate 4-semialdehyde + NADH + H+ (R01773, EC 1.1.1.3). Catalysed by homoserine dehydrogenase: FSB84_01480; bifunctional aspartokinase / homoserine dehydrogenase 1: thrA. Alternatively: L-Homoserine + NADP+ <=> L-Aspartate 4-semialdehyde + NADPH + H+ (R01775, EC 1.1.1.3). Catalysed by homoserine dehydrogenase: FSB84_01480; bifunctional aspartokinase / homoserine dehydrogenase 1: thrA.
Step 4: L-Homoserine <=> O-Phospho-L-homoserine. ATP + L-Homoserine <=> ADP + O-Phospho-L-homoserine (R01771, EC 2.7.1.39). Catalysed by homoserine kinase: FSB84_01550.
Step 5: O-Phospho-L-homoserine <=> L-Threonine. O-Phospho-L-homoserine + H2O <=> L-Threonine + Orthophosphate (R01466, EC 4.2.3.1). Catalysed by threonine synthase: thrC (FSB84_01545), FSB84_28160.

Reaction sequence 8 (genes listed for only part of it)
Step 1: Geranylgeranyl diphosphate <=> Prephytoene diphosphate. 2 Geranylgeranyl diphosphate <=> Diphosphate + Prephytoene diphosphate (R02065, EC 2.5.1.32). Catalysed by 15-cis-phytoene synthase: FSB84_04690.
Step 2: Prephytoene diphosphate <=> 15-cis-Phytoene. Prephytoene diphosphate <=> Diphosphate + 15-cis-Phytoene (R04218, EC 2.5.1.32). Catalysed by 15-cis-phytoene synthase: FSB84_04690.
Step 3: 15-cis-Phytoene <=> 15,9'-dicis-Phytofluene. Reaction R09653. No gene is listed for this step.
Step 4: 15,9'-dicis-Phytofluene <=> 9,15,9'-tricis-zeta-Carotene. Reaction R09654. No gene is listed for this step.
Step 5: 9,15,9'-tricis-zeta-Carotene <=> 9,9'-dicis-zeta-Carotene. Reaction R09655. No gene is listed for this step.
Step 6: 9,9'-dicis-zeta-Carotene <=> 7,9,9'-tricis-Neurosporene. Reaction R09656. No gene is listed for this step.
Step 7: 7,9,9'-tricis-Neurosporene <=> 7,9,7',9'-tetracis-Lycopene. Reaction R09658. No gene is listed for this step.
Step 8: 7,9,7',9'-tetracis-Lycopene <=> Lycopene. Reaction R07512. No gene is listed for this step.
Step 9: From the product of step 2: 15-cis-Phytoene <=> all-trans-Phytofluene. 15-cis-Phytoene + Acceptor <=> all-trans-Phytofluene + Reduced acceptor (R09692, EC 1.3.99.28, 1.3.99.29, 1.3.99.31). Catalysed by phytoene desaturase: crtI (FSB84_04695).
Step 10: all-trans-Phytofluene <=> all-trans-zeta-Carotene. all-trans-Phytofluene + Acceptor <=> all-trans-zeta-Carotene + Reduced acceptor (R04787, EC 1.3.99.28, 1.3.99.29, 1.3.99.31). Catalysed by phytoene desaturase: crtI.
Step 11: all-trans-zeta-Carotene <=> all-trans-Neurosporene. all-trans-zeta-Carotene + Reduced acceptor + Oxygen <=> all-trans-Neurosporene + 2 H2O + Acceptor (R04798, EC 1.3.99.26, 1.3.99.28, 1.3.99.31). Catalysed by phytoene desaturase: crtI.
Step 12: all-trans-Neurosporene <=> Lycopene. all-trans-Neurosporene + Reduced acceptor + Oxygen <=> Lycopene + Acceptor + 2 H2O (R04800, EC 1.3.99.26, 1.3.99.31). Catalysed by phytoene desaturase: crtI.

Reaction sequence 9
Step 1: L-Valine <=> 3-Methyl-2-oxobutanoic acid. Reaction R01214 (FSB84_12840, FSB84_29650), as in step 5 of reaction sequence 1.
Step 2: 3-Methyl-2-oxobutanoic acid <=> 2-Dehydropantoate. 5,10-Methylenetetrahydrofolate + 3-Methyl-2-oxobutanoic acid + H2O <=> Tetrahydrofolate + 2-Dehydropantoate (R01226, EC 2.1.2.11). Catalysed by 3-methyl-2-oxobutanoate hydroxymethyltransferase: panB (FSB84_23550).
Step 3: 2-Dehydropantoate <=> (R)-Pantoate. (R)-Pantoate + NADP+ <=> 2-Dehydropantoate + NADPH + H+ (R02472, EC 1.1.1.169). Catalysed by 2-dehydropantoate 2-reductase: FSB84_11440.
Step 4: New starting compound: L-Aspartate <=> beta-Alanine. L-Aspartate <=> beta-Alanine + CO2 (R00489, EC 4.1.1.11). Catalysed by aspartate 1-decarboxylase: FSB84_25715.
Step 5: (R)-Pantoate + beta-Alanine <=> Pantothenate. ATP + (R)-Pantoate + beta-Alanine <=> AMP + Diphosphate + Pantothenate (R02473, EC 6.3.2.1). Catalysed by pantoate--beta-alanine ligase: FSB84_25710.

Reaction sequence 10
Step 1: 3-Methyl-2-oxobutanoic acid + Acetyl-CoA <=> alpha-Isopropylmalate. alpha-Isopropylmalate + CoA <=> Acetyl-CoA + 3-Methyl-2-oxobutanoic acid + H2O (R01213, EC 2.3.3.13). Catalysed by 2-isopropylmalate synthase: FSB84_12820.
Step 2: alpha-Isopropylmalate <=> (2R,3S)-3-Isopropylmalate. alpha-Isopropylmalate <=> 2-Isopropylmaleate + H2O (R03968, EC 4.2.1.33). Catalysed by 3-isopropylmalate/(R)-2-methylmalate dehydratase large subunit: leuC (FSB84_12825); 3-isopropylmalate/(R)-2-methylmalate dehydratase small subunit: leuD (FSB84_12830). Then: (2R,3S)-3-Isopropylmalate <=> 2-Isopropylmaleate + H2O (R04001, EC 4.2.1.33). Catalysed by 3-isopropylmalate/(R)-2-methylmalate dehydratase large subunit: leuC; 3-isopropylmalate/(R)-2-methylmalate dehydratase small subunit: leuD.
Step 3: (2R,3S)-3-Isopropylmalate => 4-Methyl-2-oxopentanoate. (2R,3S)-3-Isopropylmalate + NAD+ <=> (2S)-2-Isopropyl-3-oxosuccinate + NADH + H+ (R04426, EC 1.1.1.85). Catalysed by 3-isopropylmalate dehydrogenase: leuB (FSB84_12835). Then: 4-Methyl-2-oxopentanoate + CO2 <=> (2S)-2-Isopropyl-3-oxosuccinate (R01652). Non-enzymatic.

Reaction sequence 11
Step 1: D-Glucose 1-phosphate <=> dTDP-glucose. dTTP + D-Glucose 1-phosphate <=> Diphosphate + dTDP-glucose (R02328, EC 2.7.7.24). Catalysed by glucose-1-phosphate thymidylyltransferase: rfbA (FSB84_04030), FSB84_12095.
Step 2: dTDP-glucose <=> dTDP-4-oxo-6-deoxy-D-glucose. dTDP-glucose <=> dTDP-4-oxo-6-deoxy-D-glucose + H2O (R06513, EC 4.2.1.46). Catalysed by dTDP-glucose 4,6-dehydratase: rfbB (FSB84_00925), FSB84_00935.
Step 3: dTDP-4-oxo-6-deoxy-D-glucose <=> dTDP-4-dehydro-beta-L-rhamnose (R06514, EC 5.1.3.13). Catalysed by dTDP-4-dehydrorhamnose 3,5-epimerase: rfbC (FSB84_00920), rfbC (FSB84_20065).
Step 4: dTDP-4-dehydro-beta-L-rhamnose <=> dTDP-L-rhamnose. dTDP-L-rhamnose + NADP+ <=> dTDP-4-dehydro-beta-L-rhamnose + NADPH + H+ (R02777, EC 1.1.1.133). Catalysed by dTDP-4-dehydrorhamnose reductase: rfbD (FSB84_00915), FSB84_28035.

Reaction sequence 12
Step 1: Lycopene <=> gamma-Carotene (R05341, EC 5.5.1.19). Catalysed by lycopene beta-cyclase: FSB84_04675.
Step 2: gamma-Carotene <=> beta-Carotene (R03824, EC 5.5.1.19). Catalysed by lycopene beta-cyclase: FSB84_04675.
Step 3: beta-Carotene <=> beta-Cryptoxanthin. beta-Carotene + 2 Reduced ferredoxin + H+ + Oxygen <=> beta-Cryptoxanthin + 2 Oxidized ferredoxin + H2O (R07558, EC 1.14.15.24). Catalysed by beta-carotene 3-hydroxylase: FSB84_04680.
Step 4: beta-Cryptoxanthin <=> Zeaxanthin. beta-Cryptoxanthin + 2 Reduced ferredoxin + H+ + Oxygen <=> Zeaxanthin + 2 Oxidized ferredoxin + H2O (R07559, EC 1.14.15.24). Catalysed by beta-carotene 3-hydroxylase: FSB84_04680.

Reaction sequence 13
Step 1: Dimethylallyl diphosphate + Isopentenyl diphosphate <=> Geranyl diphosphate. Dimethylallyl diphosphate + Isopentenyl diphosphate <=> Diphosphate + Geranyl diphosphate (R01658, EC 2.5.1.1). Catalysed by geranylgeranyl diphosphate synthase, type II: FSB84_19475.
Step 2: Geranyl diphosphate + Isopentenyl diphosphate <=> trans,trans-Farnesyl diphosphate. Geranyl diphosphate + Isopentenyl diphosphate <=> Diphosphate + trans,trans-Farnesyl diphosphate (R02003, EC 2.5.1.10). Catalysed by geranylgeranyl diphosphate synthase, type II: FSB84_19475.
Step 3: trans,trans-Farnesyl diphosphate + Isopentenyl diphosphate <=> Geranylgeranyl diphosphate. trans,trans-Farnesyl diphosphate + Isopentenyl diphosphate <=> Diphosphate + Geranylgeranyl diphosphate (R02061, EC 2.5.1.29). Catalysed by geranylgeranyl diphosphate synthase, type II: FSB84_19475.

Reaction sequence 14
Step 1: L-Serine <=> O-Acetyl-L-serine. L-Serine + Acetyl-CoA <=> O-Acetyl-L-serine + CoA (R00586, EC 2.3.1.30). Catalysed by serine O-acetyltransferase: FSB84_03630.
Step 2: O-Acetyl-L-serine + Hydrogen sulfide <=> L-Cysteine. O-Acetyl-L-serine + Hydrogen sulfide <=> L-Cysteine + Acetate (R00897, EC 2.5.1.47). Catalysed by cysteine synthase: FSB84_02650.

Reaction sequence 15 (genes listed for only part of it)
Step 1: GTP <=> 2,5-Diamino-6-(5-phospho-D-ribosylamino)pyrimidin-4(3H)-one. GTP + 4 H2O <=> Formate + 2,5-Diamino-6-(5-phospho-D-ribosylamino)pyrimidin-4(3H)-one + 2 Orthophosphate (R00425, EC 3.5.4.25). Catalysed by 3,4-dihydroxy 2-butanone 4-phosphate synthase / GTP cyclohydrolase II: FSB84_18185.
Step 2: 2,5-Diamino-6-(5-phospho-D-ribosylamino)pyrimidin-4(3H)-one <=> 5-Amino-6-(5'-phosphoribosylamino)uracil. 2,5-Diamino-6-(5-phospho-D-ribosylamino)pyrimidin-4(3H)-one + H2O <=> 5-Amino-6-(5'-phosphoribosylamino)uracil + Ammonia (R03459, EC 3.5.4.26). Catalysed by diaminohydroxyphosphoribosylaminopyrimidine deaminase / 5-amino-6-(5-phosphoribosylamino)uracil reductase: ribD (FSB84_29065).
Step 3: 5-Amino-6-(5'-phosphoribosylamino)uracil <=> 5-Amino-6-(5'-phospho-D-ribitylamino)uracil. 5-Amino-6-(5'-phospho-D-ribitylamino)uracil + NADP+ <=> 5-Amino-6-(5'-phosphoribosylamino)uracil + NADPH + H+ (R03458, EC 1.1.1.193). Catalysed by diaminohydroxyphosphoribosylaminopyrimidine deaminase / 5-amino-6-(5-phosphoribosylamino)uracil reductase: ribD.
Step 4: 5-Amino-6-(5'-phospho-D-ribitylamino)uracil <=> 5-Amino-6-(1-D-ribitylamino)uracil. Reaction R07280. No gene is listed for this step.
Step 5: New starting compound: D-Ribulose 5-phosphate <=> L-3,4-Dihydroxybutan-2-one 4-phosphate. D-Ribulose 5-phosphate <=> L-3,4-Dihydroxybutan-2-one 4-phosphate + Formate (R07281, EC 4.1.99.12). Catalysed by 3,4-dihydroxy 2-butanone 4-phosphate synthase / GTP cyclohydrolase II: FSB84_18185.
Step 6: 5-Amino-6-(1-D-ribitylamino)uracil + L-3,4-Dihydroxybutan-2-one 4-phosphate <=> 6,7-Dimethyl-8-(D-ribityl)lumazine. 5-Amino-6-(1-D-ribitylamino)uracil + L-3,4-Dihydroxybutan-2-one 4-phosphate <=> 6,7-Dimethyl-8-(D-ribityl)lumazine + 2 H2O + Orthophosphate (R04457, EC 2.5.1.78). Catalysed by 6,7-dimethyl-8-ribityllumazine synthase: FSB84_23760.
Step 7: 6,7-Dimethyl-8-(D-ribityl)lumazine <=> Riboflavin. 2 6,7-Dimethyl-8-(D-ribityl)lumazine <=> Riboflavin + 5-Amino-6-(1-D-ribitylamino)uracil (R00066, EC 2.5.1.9). Catalysed by riboflavin synthase: FSB84_00400.
Step 8: Riboflavin <=> FMN. ATP + Riboflavin <=> ADP + FMN (R00549, EC 2.7.1.26). Catalysed by riboflavin kinase / FMN adenylyltransferase: FSB84_19375.
Step 9: FMN <=> FAD. ATP + FMN <=> Diphosphate + FAD (R00161, EC 2.7.7.2). Catalysed by riboflavin kinase / FMN adenylyltransferase: FSB84_19375.

Reaction sequence 16 (genes listed for only part of it)
Step 1: 5-Phospho-alpha-D-ribose 1-diphosphate <=> 1-(5-Phospho-D-ribosyl)-ATP. 1-(5-Phospho-D-ribosyl)-ATP + Diphosphate <=> ATP + 5-Phospho-alpha-D-ribose 1-diphosphate (R01071, EC 2.4.2.17). Catalysed by ATP phosphoribosyltransferase: FSB84_28130.
Step 2: 1-(5-Phospho-D-ribosyl)-ATP <=> Phosphoribosyl-AMP. 1-(5-Phospho-D-ribosyl)-ATP + H2O <=> Phosphoribosyl-AMP + Diphosphate (R04035, EC 3.6.1.31). Catalysed by phosphoribosyl-AMP cyclohydrolase / phosphoribosyl-ATP pyrophosphohydrolase: FSB84_28045.
Step 3: Phosphoribosyl-AMP <=> 5-(5-Phospho-D-ribosylaminoformimino)-1-(5-phosphoribosyl)-imidazole-4-carboxamide. Phosphoribosyl-AMP + H2O <=> 5-(5-Phospho-D-ribosylaminoformimino)-1-(5-phosphoribosyl)-imidazole-4-carboxamide (R04037, EC 3.5.4.19). Catalysed by phosphoribosyl-AMP cyclohydrolase / phosphoribosyl-ATP pyrophosphohydrolase: FSB84_28045.
Step 4: 5-(5-Phospho-D-ribosylaminoformimino)-1-(5-phosphoribosyl)-imidazole-4-carboxamide <=> N-(5'-Phospho-D-1'-ribulosylformimino)-5-amino-1-(5''-phospho-D-ribosyl)-4-imidazolecarboxamide (R04640, EC 5.3.1.16). Catalysed by phosphoribosylformimino-5-aminoimidazole carboxamide ribotide isomerase: hisA (FSB84_28055).
Step 5: N-(5'-Phospho-D-1'-ribulosylformimino)-5-amino-1-(5''-phospho-D-ribosyl)-4-imidazolecarboxamide <=> D-erythro-1-(Imidazol-4-yl)glycerol 3-phosphate. N-(5'-Phospho-D-1'-ribulosylformimino)-5-amino-1-(5''-phospho-D-ribosyl)-4-imidazolecarboxamide + L-Glutamine <=> D-erythro-1-(Imidazol-4-yl)glycerol 3-phosphate + 1-(5'-Phosphoribosyl)-5-amino-4-imidazolecarboxamide + L-Glutamate (R04558, EC 4.3.2.10). Catalysed by imidazole glycerol-phosphate synthase subunit HisF: hisF (FSB84_28050); imidazole glycerol-phosphate synthase subunit HisH: hisH (FSB84_28060).
Step 6: D-erythro-1-(Imidazol-4-yl)glycerol 3-phosphate <=> 3-(Imidazol-4-yl)-2-oxopropyl phosphate. D-erythro-1-(Imidazol-4-yl)glycerol 3-phosphate <=> 3-(Imidazol-4-yl)-2-oxopropyl phosphate + H2O (R03457, EC 4.2.1.19). Catalysed by imidazoleglycerol-phosphate dehydratase / histidinol-phosphatase: hisB (FSB84_28105).
Step 7: 3-(Imidazol-4-yl)-2-oxopropyl phosphate <=> L-Histidinol phosphate. L-Histidinol phosphate + 2-Oxoglutarate <=> 3-(Imidazol-4-yl)-2-oxopropyl phosphate + L-Glutamate (R03243, EC 2.6.1.9). Catalysed by histidinol-phosphate aminotransferase: FSB84_24940, hisC (FSB84_28120).
Step 8: L-Histidinol phosphate <=> L-Histidinol. L-Histidinol phosphate + H2O <=> L-Histidinol + Orthophosphate (R03013, EC 3.1.3.15). Catalysed by imidazoleglycerol-phosphate dehydratase / histidinol-phosphatase: hisB.
Step 9: L-Histidinol <=> L-Histidinal. Reaction R03012. No gene is listed for this step.
Step 10: L-Histidinal <=> L-Histidine. Reaction R01163. No gene is listed for this step.

Reaction sequence 17 (genes listed for only part of it)
Step 1: Phosphoenolpyruvate + D-Erythrose 4-phosphate <=> 2-Dehydro-3-deoxy-D-arabino-heptonate 7-phosphate. Reaction R01826. No gene is listed for this step.

This pathway is Biosynthesis of secondary metabolites - Pseudobacter ginsenosidimutans.
KEGG pathway pgo01110
Class: Pathway map
